Cardiolipin Biosynthesis CL(18:1(11Z)/18:1(11Z)/22:6(4Z,7Z,10Z,13Z,16Z,19Z)/18:1(9Z)) (SMP0094070, PW095091)

Organism: Rattus norvegicus
Category: Metabolic

Description:
Cardiolipin (CL) is an important component of the inner mitochondrial membrane where it constitutes about 20% of the total lipid composition. It is essential for the optimal function of numerous enzymes that are involved in mitochondrial energy metabolism (Wikipedia). Cardiolipin biosynthesis occurs mainly in the mitochondria, but there also exists an alternative synthesis route for CDP-diacylglycerol that takes place in the endoplasmic reticulum. This second route may supplement this pathway. All membrane-localized enzymes are coloured dark green in the image. First, dihydroxyacetone phosphate (or glycerone phosphate) from glycolysis is used by the cytosolic enzyme glycerol-3-phosphate dehydrogenase [NAD(+)] to synthesize sn-glycerol 3-phosphate. Second, the mitochondrial outer membrane enzyme glycerol-3-phosphate acyltransferase esterifies an acyl-group to the sn-1 position of sn-glycerol 3-phosphate to form 1-acyl-sn-glycerol 3-phosphate (lysophosphatidic acid or LPA). Third, the enzyme 1-acyl-sn-glycerol-3-phosphate acyltransferase converts LPA into phosphatidic acid (PA or 1,2-diacyl-sn-glycerol 3-phosphate) by esterifying an acyl-group to the sn-2 position of the glycerol backbone. PA is then transferred to the inner mitochondrial membrane to continue cardiolipin synthesis. Fourth, magnesium-dependent phosphatidate cytidylyltransferase catalyzes the conversion of PA into CDP-diacylglycerol. Fifth, CDP-diacylglycerol--glycerol-3-phosphate 3-phosphatidyltransferase synthesizes phosphatidylglycerophosphate (PGP). Sixth, phosphatidylglycerophosphatase and protein-tyrosine phosphatase dephosphorylates PGP to form phosphatidylglycerol (PG). Last, cardiolipin synthase catalyzes the synthesis of cardiolipin by transferring a phosphatidyl group from a second CDP-diacylglycerol to PG. It requires a divalent metal cation cofactor.

Reactions:
1. NADH + Dihydroxyacetone phosphate + Hydrogen Ion => NAD + Glycerol 3-phosphate; enzyme: Glycerol-3-phosphate dehydrogenase [NAD(+)], cytoplasmic (Gpd1l)
2. Glycerol 3-phosphate + cis-Vaccenoyl-CoA => Coenzyme A + LPA(18:1(11Z)/0:0); enzyme: Glycerol-3-phosphate acyltransferase 2, mitochondrial (Gpat2)
3. LPA(18:1(11Z)/0:0) + cis-Vaccenoyl-CoA => Coenzyme A + PA(18:1(11Z)/18:1(11Z)); enzyme: 1-acylglycerol-3-phosphate O-acyltransferase 1
4. Transport: PA(18:1(11Z)/18:1(11Z)) [Mitochondrial Outer Membrane] => PA(18:1(11Z)/18:1(11Z)) [Mitochondrial Inner Membrane]
5. Cytidine triphosphate + PA(18:1(11Z)/18:1(11Z)) => Pyrophosphate + CDP-DG(18:1(11Z)/18:1(11Z)); enzyme: Phosphatidate cytidylyltransferase (Cds2); EC 2.7.7.41
6. CDP-DG(18:1(11Z)/18:1(11Z)) + Glycerol 3-phosphate => Cytidine monophosphate + PGP(18:1(11Z)/18:1(11Z)); enzyme: CDP-diacylglycerol--glycerol-3-phosphate 3-phosphatidyltransferase (Pgs1); EC 2.7.8.5
7. Water + PGP(18:1(11Z)/18:1(11Z)) => Phosphate + PG(18:1(11Z)/18:1(11Z)); enzyme: Phosphatidylglycerophosphatase and protein-tyrosine phosphatase 1 (Ptpmt1)
8. CDP-DG(22:6(4Z,7Z,10Z,13Z,16Z,19Z)/18:1(9Z)) + PG(18:1(11Z)/18:1(11Z)) => Cytidine monophosphate + CL(18:1(11Z)/18:1(11Z)/22:6(4Z,7Z,10Z,13Z,16Z,19Z)/18:1(9Z)); enzyme: Cardiolipin synthase (CMP-forming) (Crls1)

Linked pathways:
Glycolysis via Dihydroxyacetone phosphate

Proteins:
Phosphatidate cytidylyltransferase (Cds2, G3V8W2); Phosphatidylglycerophosphatase and protein-tyrosine phosphatase 1 (Ptpmt1, G3V7B6); CDP-diacylglycerol--glycerol-3-phosphate 3-phosphatidyltransferase (Pgs1, D4A5W8); Cardiolipin synthase (CMP-forming) (Crls1, Q5U2V5); Glycerol-3-phosphate dehydrogenase [NAD(+)] (Gpd1l, D3ZAP9); Glycerol-3-phosphate acyltransferase 2, mitochondrial (Gpat2, D3ZI76); 1-acylglycerol-3-phosphate O-acyltransferase 1

Metabolites:
CDP-DG(18:1(11Z)/18:1(11Z)); CDP-DG(22:6(4Z,7Z,10Z,13Z,16Z,19Z)/18:1(9Z)); CL(18:1(11Z)/18:1(11Z)/22:6(4Z,7Z,10Z,13Z,16Z,19Z)/18:1(9Z)); Coenzyme A; Cytidine monophosphate; Cytidine triphosphate; Dihydroxyacetone phosphate; Glycerol 3-phosphate; Hydrogen Ion; LPA(18:1(11Z)/0:0); NAD; NADH; PA(18:1(11Z)/18:1(11Z)); PG(18:1(11Z)/18:1(11Z)); PGP(18:1(11Z)/18:1(11Z)); Phosphate; Pyrophosphate; Water; cis-Vaccenoyl-CoA